Limonene and pinene degradation in Xanthomonas campestris pv. campestris (strain ATCC 33913 / NCPPB 528 / LMG 568)
Subsystem of Path2Models BMID000000141960, a genome-scale metabolic model of Xanthomonas campestris pv. campestris (strain ATCC 33913 / NCPPB 528 / LMG 568). It holds 5 reactions and 5 genes.
The model assigns no subsystems; reactions are grouped by the KEGG pathway of their KEGG reaction, so a group may be only a fragment of its pathway. Arrows are two-way because the pipeline did not curate directions.

- H2O + Myrtenol + an oxidized electron acceptor <=> AH2 + dioxygen + alpha-pinene in the intracellular. alpha-Pinene dehydrogenase (EC 1.14.-.-), encoded by XCC3047.
- H2O + pinocarveol <=> 2 H(+) + dioxygen + alpha-pinene + 2 e(-) in the intracellular. alpha-Pinene monooxygenase (EC 1.14.-.-), encoded by XCC3047.
- H2O + perillyl aldehyde + NAD(+) <=> 2 H(+) + NADH(2-) + perillate in the intracellular. Aldehyde:NAD+ oxidoreductase (EC 1.2.1.3), encoded by XCC0101 or XCC0809 or XCC1791.
- 3-Hydroxy-2,6-dimethyl-5-methylene-heptanoyl-CoA <=> trans-2-Methyl-5-isopropylhexa-2,5-dienoyl-CoA + H2O in the intracellular. trans-2-Methyl-5-isopropylhexa-2,5-dienoyl-CoA hydro-lyase (EC 4.2.1.17), encoded by XCC1266.
- 3-Hydroxy-2,6-dimethyl-5-methylene-heptanoyl-CoA <=> cis-2-Methyl-5-isopropylhexa-2,5-dienoyl-CoA + H2O in the intracellular. cis-2-Methyl-5-isopropylhexa-2,5-dienoyl-CoA hydro-lyase (EC 4.2.1.17), encoded by XCC1266.

Genes: XCC3047, XCC0101, XCC0809, XCC1791, XCC1266